One subsystem of 1414851.3 (emmamglass/ProbioticsAndWomensHealth), a genome-scale metabolic model of Pelistega indica: 3 reactions and 1 gene.
The model file names no subsystems; reactions are grouped by the subsystem or pathway that their identifiers have in BiGG, VMH, KEGG or MetaCyc, so a group may be only a fragment of its pathway.
The model names genes by KEGG entries, such as amim:MIM_c14990. These are probably homologs, not this organism's own genes.

- 2 Geranylgeranyl diphosphate => PPi + H+ + Prephytoene diphosphate in the cytosol. Prephytoene-Diphosphate Synthase (EC 2.5.1.32, 2.5.1.99), encoded by amim:MIM_c14990.
- Prephytoene diphosphate <=> 15-cis-Phytoene + PPi + H+ in the cytosol. Prephytoene-Diphosphate Synthase (EC 2.5.1.32), encoded by amim:MIM_c14990.
- Prephytoene diphosphate <=> Phytoene + PPi + H+ in the cytosol. PSase (EC 2.5.1.32), encoded by amim:MIM_c14990.

Subsystem: Carotenoid biosynthesis